A KEGG organism pathway
Organism: Mycobacterium tuberculosis EAI5/NITR206 (Prokaryotes > Bacteria > Actinomycetota > Mycobacterium)
The steps and any description are KEGG's general ones. This genome's genes are matched to them by orthology.

[Reaction sequence 1]
1. Pimeloyl-[acyl-carrier protein] => 8-Amino-7-oxononanoate. Pimeloyl-[acyl-carrier protein] + L-Alanine <=> 8-Amino-7-oxononanoate + Acyl-carrier protein + CO2 (R10124, EC 2.3.1.47). Catalysed by 8-amino-7-oxononanoate synthase: J114_00185, J114_08420.
2. New starting compound: Pimeloyl-CoA => 8-Amino-7-oxononanoate. Pimeloyl-CoA + L-Alanine <=> 8-Amino-7-oxononanoate + CoA + CO2 (R03210, EC 2.3.1.47). Catalysed by 8-amino-7-oxononanoate synthase: J114_00185, J114_08420.
3. 8-Amino-7-oxononanoate => 7,8-Diaminononanoate. S-Adenosyl-L-methionine + 8-Amino-7-oxononanoate <=> S-Adenosyl-4-methylthio-2-oxobutanoate + 7,8-Diaminononanoate (R03231, EC 2.6.1.62). Catalysed by adenosylmethionine---8-amino-7-oxononanoate aminotransferase: J114_08415.
4. 7,8-Diaminononanoate => Dethiobiotin. ATP + 7,8-Diaminononanoate + CO2 <=> ADP + Orthophosphate + Dethiobiotin (R03182, EC 6.3.3.3). Catalysed by dethiobiotin synthetase: bioD (J114_08425).
5. Dethiobiotin => Biotin. Dethiobiotin + Sulfur donor + 2 S-Adenosyl-L-methionine + 2 e- + 2 H+ <=> Biotin + 2 L-Methionine + 2 5'-Deoxyadenosine (R01078, EC 2.8.1.6). Catalysed by biotin synthase: J114_08505.

[Further reactions]
* Malonyl-[acp] methyl ester => 3-Ketoglutaryl-[acp] methyl ester. Malonyl-[acp] methyl ester + Malonyl-[acyl-carrier protein] <=> 3-Ketoglutaryl-[acp] methyl ester + CO2 + Acyl-carrier protein (R10115, EC 2.3.1.179). Catalysed by 3-oxoacyl-[acyl-carrier-protein] synthase II: J114_20300.
* 3-Ketoglutaryl-[acp] methyl ester => 3-Hydroxyglutaryl-[acp] methyl ester. 3-Ketoglutaryl-[acp] methyl ester + NADPH + H+ <=> 3-Hydroxyglutaryl-[acp] methyl ester + NADP+ (R10116, EC 1.1.1.100). Catalysed by 3-oxoacyl-[acyl-carrier protein] reductase: fabG (J114_01325), J114_19035, fabG (J114_07255).
* Glutaryl-[acp] methyl ester => 3-Ketopimeloyl-[acp] methyl ester. Glutaryl-[acp] methyl ester + Malonyl-[acyl-carrier protein] <=> 3-Ketopimeloyl-[acp] methyl ester + CO2 + Acyl-carrier protein (R10119, EC 2.3.1.179). Catalysed by 3-oxoacyl-[acyl-carrier-protein] synthase II: J114_20300.
* 3-Ketopimeloyl-[acp] methyl ester => 3-Hydroxypimeloyl-[acp] methyl ester. 3-Ketopimeloyl-[acp] methyl ester + NADPH + H+ <=> 3-Hydroxypimeloyl-[acp] methyl ester + NADP+ (R10120, EC 1.1.1.100). Catalysed by 3-oxoacyl-[acyl-carrier protein] reductase: fabG, J114_19035.
* 8-Amino-7-(carboxyamino)nonanoate => Dethiobiotin. 8-Amino-7-(carboxyamino)nonanoate + ATP <=> Dethiobiotin + ADP + Orthophosphate (R12934, EC 6.3.3.3). Catalysed by dethiobiotin synthetase: bioD.
* Biotin => Biotinyl-5'-AMP. ATP + Biotin <=> Diphosphate + Biotinyl-5'-AMP (R01074, EC 6.3.4.15). Catalysed by BirA family transcriptional regulator, biotin operon repressor / biotin---[acetyl-CoA-carboxylase] ligase: J114_17585.
* Biotinyl-5'-AMP => Holo-[carboxylase]. Biotinyl-5'-AMP + Apo-[carboxylase] <=> AMP + Holo-[carboxylase] (R05145, EC 6.3.4.15). Catalysed by BirA family transcriptional regulator, biotin operon repressor / biotin---[acetyl-CoA-carboxylase] ligase: J114_17585.
* Biotin sulfoxide => Biotin. Biotin sulfoxide + NADPH + H+ <=> Biotin + NADP+ + H2O (R10127, EC 1.-.-.-). Catalysed by biotin/methionine sulfoxide reductase: J114_07730.

[Compounds on the reference map, across all species]
L-Lysine; Urea; Biotin; 7,8-Diaminononanoate; Pimeloyl-CoA; 8-Amino-7-oxononanoate; Malonyl-[acyl-carrier protein]; Biotinyl-CoA; Dethiobiotin; Pimelate; Biocytin; Biotinyl-5'-AMP; Holo-[carboxylase]; Malonyl-[acp] methyl ester; Pimeloyl-[acyl-carrier protein]; Pimeloyl-[acyl-carrier protein] methyl ester; 3-Ketoglutaryl-[acp] methyl ester; 3-Hydroxyglutaryl-[acp] methyl ester; Enoylglutaryl-[acp] methyl ester; Glutaryl-[acp] methyl ester; 3-Ketopimeloyl-[acp] methyl ester; 3-Hydroxypimeloyl-[acp] methyl ester; Enoylpimeloyl-[acp] methyl ester; Bisnorbiotin; Tetranorbiotin; Biotin sulfoxide; Biotin sulfone; Long-chain acyl-[acyl-carrier protein]; 8-Amino-7-(carboxyamino)nonanoate

Name of this pathway: Biotin metabolism - Mycobacterium tuberculosis EAI5/NITR206
KEGG pathway mtue00780
Class: Metabolism > Metabolism of cofactors and vitamins

Biotin (vitamin H or vitamin B7) is the essential cofactor of biotin-dependent carboxylases, such as pyruvate carboxylase and acetyl-CoA carboxylase. Mammals cannot synthesize biotin, while in bacteria, fungi, and plants it is synthesized from pimelate thioester through different pathways. In E. coli and many organisms, pimelate thioester is derived from malonyl-ACP. The pathway starts with the methylation to malonyl-ACP methyl ester, followed by the fatty acid chain elongation cycle to form pimeloyl-ACP methyl ester, which is then demethylated to form pimeloyl-ACP. Pimeloyl-ACP is converted to biotin through the final four steps in the biotin bicyclic ring assembly, which are conserved among biotin-producing organisms. In B. subtilis, biotin is derived from pimeloyl-ACP formed by oxidative cleavage of long-chain acyl-ACPs. Some bacteria synthesize biotin from pimeloyl-CoA derived from pimelate. Biotin is covalently attached to biotin-dependent carboxylase by biotin protein ligase, also known as holocarboxylase synthase in mammals, to form an active holocarboxylase. After degradation of the biotinylated carboxylase into biocytin, it is further degraded by biotinidase to release free biotin, which is recycled in holocarboxylase synthesis. Biotin is catabolized by beta-oxidation of the valeric acid side chain or oxidation of sulfur in the heterocyclic ring.

[Modules complete in this genome]
* Biotin biosynthesis, pimeloyl-ACP/CoA => biotin (M00123)

[Related pathways]
* Fatty acid biosynthesis; Lysine degradation
